Glycine, serine and threonine metabolism in an organism or community that the file does not name
Subsystem of HOT1A3_Majority_nogap_model_SEED_model (wosnat/HOT1A3-model), a genome-scale metabolic model of an organism or community that the file does not name. It holds 25 reactions and 33 genes.
The model file names no subsystems; reactions are grouped by the subsystem or pathway that their identifiers have in BiGG, VMH, KEGG or MetaCyc, so a group may be only a fragment of its pathway.

1. ATP:L-aspartate 4-phosphotransferase (rxn00337_c0), EC 2.7.2.4
   ATP + L-Aspartate <=> ADP + 4-Phospho-L-aspartate  (cytosol_0)
   Genes: ACZ81_RS03465 or ACZ81_RS15065

2. L-Aspartate-4-semialdehyde:NADP+ oxidoreductase (phosphorylating) (rxn01643_c0), EC 1.2.1.11
   NADPH + H+ + 4-Phospho-L-aspartate => NADP + Phosphate + L-Aspartate4-semialdehyde  (cytosol_0)
   Genes: ACZ81_RS06525 or ACZ81_RS12305

3. L-Homoserine:NAD+ oxidoreductase (rxn01301_c0), EC 1.1.1.3
   NAD + L-Homoserine <=> NADH + H+ + L-Aspartate4-semialdehyde  (cytosol_0)
   Genes: ACZ81_RS15065

4. ATP:(R)-glycerate 3-phosphotransferase (rxn01102_c0), EC 2.7.1.31
   ATP + Glycerate => ADP + H+ + 3-Phosphoglycerate  (cytosol_0)
   Genes: ACZ81_RS10860

5. 3-Phospho-D-glycerate:NAD+ 2-oxidoreductase (rxn01101_c0), EC 1.1.1.95
   NAD + 3-Phosphoglycerate <=> NADH + H+ + 3-Phosphonooxypyruvate  (cytosol_0)
   Genes: ACZ81_RS14595 or ACZ81_RS15450

6. D-Glycerate:NADP+ 2-oxidoreductase (rxn01013_c0), EC 1.1.1.79, 1.1.1.81
   NADP + Glycerate <=> NADPH + H+ + Hydroxypyruvate  (cytosol_0)
   Genes: ACZ81_RS15450

7. L-Serine:pyruvate aminotransferase (rxn00422_c0), EC 2.6.1.51
   Pyruvate + L-Serine <=> L-Alanine + Hydroxypyruvate  (cytosol_0)
   Genes: ACZ81_RS10180

8. L-Serine:glyoxylate aminotransferase (rxn00424_c0), EC 2.6.1.45
   Glyoxalate + L-Serine <=> Glycine + Hydroxypyruvate  (cytosol_0)
   Genes: ACZ81_RS10180

9. Glycine:2-oxoglutarate aminotransferase (rxn00275_c0), EC 2.6.1.4, 2.6.1.44
   2-Oxoglutarate + Glycine <=> L-Glutamate + Glyoxalate  (cytosol_0)
   Genes: ACZ81_RS10180

10. 5,10-Methylenetetrahydrofolate:glycine hydroxymethyltransferase (rxn00692_c0), EC 2.1.2.1
   H2O + Glycine + 5-10-Methylenetetrahydrofolate <=> L-Serine + Tetrahydrofolate  (cytosol_0)
   Genes: ACZ81_RS02475 or ACZ81_RS13050

11. L-serine ammonia-lyase (rxn00165_c0), EC 4.2.1.13, 4.3.1.17, 4.3.1.19
   L-Serine => NH3 + Pyruvate  (cytosol_0)
   Genes: ACZ81_RS16490 or ACZ81_RS10115

12. L serine hydro lyase adding 1 C indol 3 ylglycerol 3 phosphate L tryptophan and glyceraldehyde 3 phosphate forming (rxn01964_c0), EC 4.2.1.20
   L-Serine + Indoleglycerol phosphate => H2O + L-Tryptophan + Glyceraldehyde3-phosphate  (cytosol_0)
   Genes: ACZ81_RS06895 or ACZ81_RS06890

13. S aminomethyldihydrolipoylprotein 6S tetrahydrofolate aminomethyltransferase ammonia forming (rxn06600_c0), EC 2.1.2.10
   Tetrahydrofolate + S-Aminomethyldihydrolipoylprotein => NH3 + 5-10-Methylenetetrahydrofolate + Dihydrolipolprotein  (cytosol_0)
   Genes: ACZ81_RS14470

14. glycine lipoylprotein oxidoreductase decarboxylating and acceptor aminomethylating (rxn06377_c0), EC 1.4.4.2
   Glycine + H+ + Lipoylprotein => CO2 + S-Aminomethyldihydrolipoylprotein  (cytosol_0)
   Genes: ACZ81_RS14460

15. Acetyl CoA glycine C acetyltransferase (rxn00274_c0), EC 2.3.1.29
   Acetyl-CoA + Glycine => CoA + L-2-Amino-acetoacetate  (cytosol_0)
   Genes: ACZ81_RS00310

16. L-Threonine:NAD+ oxidoreductase (rxn01068_c0), EC 1.1.1.103
   NAD + L-Threonine <=> NADH + H+ + L-2-Amino-acetoacetate  (cytosol_0)
   Genes: ACZ81_RS14375 or ACZ81_RS08370 or ACZ81_RS00315

17. D Glycerate NAD plus 2 oxidoreductase (rxn01011_c0), EC 1.1.1.26, 1.1.1.29, 1.1.1.81
   NAD + Glycerate <=> NADH + H+ + Hydroxypyruvate  (cytosol_0)
   Genes: ACZ81_RS15450 or ACZ81_RS19665

18. ATP:L-homoserine O-phosphotransferase (rxn01300_c0), EC 2.7.1.39
   ATP + L-Homoserine => ADP + H+ + O-Phospho-L-homoserine  (cytosol_0)
   Genes: ACZ81_RS15060

19. O phospho L homoserine phosphate lyase adding waterL threonine forming (rxn01069_c0), EC 4.2.3.1, 4.2.99.2
   H2O + O-Phospho-L-homoserine => Phosphate + L-Threonine  (cytosol_0)
   Genes: ACZ81_RS15055

20. L threonine ammonia lyase 2 oxobutanoate forming (rxn00737_c0), EC 4.3.1.19
   L-Threonine => NH3 + 2-Oxobutyrate  (cytosol_0)
   Genes: ACZ81_RS19595 or ACZ81_RS16490

21. O phospho L serine phosphohydrolase (rxn00420_c0), EC 3.1.3.3
   H2O + phosphoserine => Phosphate + L-Serine  (cytosol_0)
   Genes: ACZ81_RS13080

22. rxn12191 (rxn12191_c0), EC 1.1.1.-, 1.1.1.1
   NADP + Choline <=> NADPH + H+ + Betaine aldehyde  (cytosol_0)
   Genes: ACZ81_RS07000 or ACZ81_RS08955 or ACZ81_RS15785 or ACZ81_RS11285 or ACZ81_RS01595 or ACZ81_RS02770

23. p-cumic alcohol:NAD+ oxidoreductase (rxn01867_c0), EC 1.2.1.8
   H2O + NAD + Betaine aldehyde => NADH + 2 H+ + BET  (cytosol_0)
   Genes: ACZ81_RS14055

24. choline dehydrogenase (rxn10770_c0), EC 1.1.1.1
   NAD + Choline <=> NADH + H+ + Betaine aldehyde  (cytosol_0)
   Genes: ACZ81_RS08955 or ACZ81_RS15785 or ACZ81_RS11285 or ACZ81_RS07000 or ACZ81_RS01595 or ACZ81_RS02770

25. 3-Phosphoserine:2-oxoglutarate aminotransferase (rxn02914_c0), EC 2.6.1.52
   2-Oxoglutarate + phosphoserine => L-Glutamate + 3-Phosphonooxypyruvate  (cytosol_0)
   Genes: ACZ81_RS10685